Methionine and cysteine metabolism in Streptococcus sanguinis SK405
Subsystem of AGORA2 Streptococcus sanguinis SK405, a genome-scale metabolic model of Streptococcus sanguinis SK405, version 2.01. It holds 26 reactions and 34 genes.

- O-Acetyl-L-homoserine + Reduced thioredoxin + thiosulfate(2-) <=> Acetate + H+ + L-homocysteine + Sulfite + Oxidized thioredoxin in the cytosol. O-Acetyl-L-homoserine acetate-lyase (EC 2.5.1.49), encoded by DQM63_RS04210 [WP_002900655.1] or HMPREF9390_RS05765. MetaNetX MNXR93985.
- O-Acetyl-L-serine + Reduced thioredoxin + thiosulfate(2-) <=> Acetate + L-cysteine + H+ + Sulfite + Oxidized thioredoxin in the cytosol. cysteine synthase (Thiosulfate) (EC 2.5.1.47), encoded by HMPREF9390_RS01850. MetaNetX MNXR82091.
- L-cysteine + H2O => Hydrogen sulfide + Ammonium + Pyruvate in the cytosol. Cysteine Desulfhydrase (EC 4.4.1.1), encoded by HMPREF9390_RS08395. MetaNetX MNXR82085.
- O-Acetyl-L-homoserine + Hydrogen sulfide => Acetate + H+ + L-homocysteine in the cytosol. O-acetylhomoserine (thiol)-lyase (EC 2.5.1.49), encoded by 888817.3.906.peg. MetaNetX MNXR30666.
- S-Adenosyl-L-homocysteine + H2O <=> Adenosine + L-homocysteine in the cytosol. Adenosylhomocysteinase (EC 3.3.1.1), encoded by DQM63_RS02845 [WP_002901022.1] or WP_002901043.1 or HMPREF9390_RS04470. MetaNetX MNXR578.
- L-homocysteine + L-serine => L-cystathionine + H2O in the cytosol. Cystathionine Beta-Synthase (EC 4.2.1.22), encoded by 888817.3.1693_5.peg. Rhea 10115; KEGG R01290; MetaNetX MNXR97019.
- L-cystathionine + H2O => L-homocysteine + Ammonium + Pyruvate in the cytosol. cystathionine b-lyase (EC 4.4.1.8), encoded by 888817.3.370_18.peg. MetaNetX MNXR93712.
- S-Adenosyl-L-methionine + L-homocysteine => S-Adenosyl-L-homocysteine + H+ + L-methionine in the cytosol. homocysteine S-methyltransferase (EC 2.1.1.10), encoded by 888817.3.676.peg. MetaNetX MNXR2929.
- 5 Methyltetrahydropteroyltri L glutamate + S-Adenosyl-L-homocysteine + H+ <=> S-Adenosyl-L-methionine + Tetrahydropteroyltri L glutamate in the cytosol. Methyltransferase (EC 2.1.1.-), encoded by WP_032909618.1 or HMPREF9390_RS06040 or HMPREF9390_RS01255. MetaNetX MNXR29256.
- 3 S-Adenosyl-L-methionine <=> 3 5-Methylthioadenosine + 4 H+ + Nicotianamine in the cytosol. S-adenosyl-L-methionine:S-adenosyl-L-methionine 3-amino-3-carboxypropyltransferase, encoded by HMPREF9390_RS01850.
- S-Adenosyl-L-homocysteine + H2O <=> Adenine + S-Ribosyl-L-homocysteine in the cytosol. S-adenosylhomocysteine nucleosidase reversible (EC 3.2.2.9), encoded by HMPREF9390_RS09415 and HMPREF9390_RS09415. MetaNetX MNXR579.
- S-Ribosyl-L-homocysteine => 4,5-dihydroxy-2,3-pentanedione + L-homocysteine in the cytosol. S-ribosylhomocysteine cleavage enzyme (EC 4.4.1.21), encoded by HMPREF9390_RS01780. MetaNetX MNXR4623.
- L-homocysteine + S-Methyl-L-methionine => H+ + 2 L-methionine in the cytosol. Homocysteine Methyltransferase (EC 2.1.1.10), encoded by mmuM [WP_002900424.1] or HMPREF9390_RS06890. MetaNetX MNXR2930.
- ATP + H2O + L-methionine => S-Adenosyl-L-methionine + phosphate + Diphosphate in the cytosol. Methionine Adenosyltransferase (EC 2.5.1.6), encoded by HMPREF9390_RS08725. Rhea 21083; KEGG R00177; MetaNetX MNXR101407.
- L-Methionine Sulfoxide + Reduced thioredoxin <=> H2O + L-methionine + Oxidized thioredoxin in the cytosol. L-methionine-S-oxide reductase, reversible (EC 1.8.4.13, 1.8.4.14), encoded by HMPREF9390_RS01065 or HMPREF9390_RS06995. MetaNetX MNXR83306.
- 5 Methyltetrahydropteroyltri L glutamate + L-homocysteine => L-methionine + Tetrahydropteroyltri L glutamate in the cytosol. 5 methyltetrahydropteroyltriglutamate homocysteine S methyltransferase (EC 2.1.1.14), encoded by 888817.3.1819_18.peg. MetaNetX MNXR7613.
- 3-Sulfolactate <=> H+ + Pyruvate + Sulfite in the cytosol. 3-sulfolactate bisulfite-lyase, encoded by HMPREF9390_RS06245 or gloA [WP_002895748.1].
- L-cysteine + O-Succinyl-L-homoserine <=> L-cystathionine + H+ + Succinate in the cytosol. O-succinylhomoserine lyase reversible (EC 4.2.99.9), encoded by WP_032908097.1 or HMPREF9390_RS09805. MetaNetX MNXR15065.
- O-Acetyl-L-serine + Hydrogen sulfide => Acetate + L-cysteine + H+ in the cytosol. cysteine synthase (EC 2.5.1.47), encoded by 888817.3.1693_5.peg. MetaNetX MNXR30965.
- O-Acetyl-L-homoserine + L-cysteine => Acetate + L-cystathionine + H+ in the cytosol. O-Acetyl-L-homoserine succinate-lyase (adding cysteine) (EC 2.5.1.48), encoded by 888817.3.83.peg. MetaNetX MNXR79604.
- Hydrogen sulfide + O-Succinyl-L-homoserine => H+ + L-homocysteine + Succinate in the cytosol. O-succinylhomoserine lyase (H2S), irreversible (EC 4.2.99.9), encoded by HMPREF9390_RS05765. MetaNetX MNXR32404.
- L-homoserine + Succinyl-CoA => CoA + O-Succinyl-L-homoserine in the cytosol. homoserine O-succinyltransferase (EC 2.3.1.46), encoded by 888817.3.390.peg. MetaNetX MNXR3051.
- H2O + O-Succinyl-L-homoserine => 2-Oxobutanoate + H+ + Ammonium + Succinate in the cytosol. O-succinylhomoserine lyase (elimination), encoded by WP_032908097.1 or HMPREF9390_RS09805.
- 3-Mercaptolactate + NAD+ <=> H+ + 3-mercaptopyruvate + NADH in the cytosol. 3-Mercaptolactate:NAD+ Oxidoreductase (EC 1.1.1.27), encoded by DQM63_RS05915 [WP_002895436.1] or HMPREF9390_RS07480. MetaNetX MNXR69411.
- Acetyl-CoA + L-serine => O-Acetyl-L-serine + CoA in the cytosol. Serine acetyltransferase (EC 2.3.1.30), encoded by 888817.3.1412_1.peg or 888817.3.1534_3.peg. MetaNetX MNXR4808.
- L-serine => Ammonium + Pyruvate in the cytosol. L-Serine Ammonia-Lyase Ec:4.3.1.17, encoded by HMPREF9390_RS10850 and HMPREF9390_RS10845. MetaNetX MNXR84190.